1952582.0 (lanl/friendlyNets): Valine, leucine and isoleucine degradation
Organism: Porphyromonadaceae bacterium UBA4702
7 reactions and 5 genes.
The model file names no subsystems; reactions are grouped by the subsystem or pathway that their identifiers have in BiGG, VMH, KEGG or MetaCyc, so a group may be only a fragment of its pathway.

reaction | equation | compartment | EC | gene rule | PMID
L-Isoleucine:2-oxoglutarate aminotransferase | L-Isoleucine + 2-Oxoglutarate <=> 3MOP + L-Glutamate | cytosol | 2.6.1.42 | MCI5626778.1 | -
L-Valine:2-oxoglutarate aminotransferase | L-Valine + 2-Oxoglutarate <=> 3-Methyl-2-oxobutanoate + L-Glutamate | cytosol | 2.6.1.42, 2.6.1.6 | MCI5626778.1 | -
L-Leucine:2-oxoglutarate aminotransferase | 2-Oxoglutarate + L-Leucine <=> 4MOP + L-Glutamate | cytosol | 2.6.1.42, 2.6.1.6, 2.6.1.67 | MCI5626778.1 | -
(S)-3-Hydroxyisobutyryl-CoA hydro-lyase | Methacrylyl-CoA + H2O <=> (S)-3-Hydroxyisobutyryl-CoA | cytosol | 4.2.1.17 | MCI5627457.1 | -
(2S,3S)-3-Hydroxy-2-methylbutanoyl-CoA hydro-liase | 2-methyl-3-hydroxy-butyryl-CoA <=> Tiglyl-CoA + H2O | cytosol | 4.2.1.17 | MCI5627457.1 | -
Methylmalonyl-CoA epimerase | L-methylmalonyl-CoA <=> D-methylmalonyl-CoA | cytosol | 5.1.99.1 | MCI5627815.1 | -
(R)-Methylmalonyl-CoA CoA-carbonylmutase | L-methylmalonyl-CoA <=> Succinyl-CoA | cytosol | 5.4.99.2 | MCI5626689.1 or MCI5626688.1 | -